AGORA2 Clostridium bolteae 90A9: Arginine and proline metabolism
Organism: Clostridium bolteae 90A9
31 reactions and 47 genes.

- 1-Pyrroline-4-hydroxy-2-carboxylate + H2O + H+ <=> 2,5-Dioxopentanoate + Ammonium in the cytosol. 1-Pyrroline-4-hydroxy-2-carboxylate aminohydrolase (decyclizing) (EC 3.5.4.22), encoded by ribD. MetaNetX MNXR93752.
- trans-4-hydroxy-L-proline <=> cis-4-Hydroxy-D-proline in the cytosol. trans-4-Hydroxy-L-proline 2-epimerase (EC 5.1.1.8), encoded by HMPREF1085_RS11165 or HMPREF1085_RS10050 or HMPREF1085_RS10520 or HMPREF1085_RS09460 or HMPREF1085_RS11160. MetaNetX MNXR85052.
- 5-Aminopentanoate + Lipoate <=> dihydrolipoate + H+ + D-proline in the cytosol. 5-Aminopentanoate:lipoate oxidoreductase (cyclizing) (EC 1.4.1.12, 1.21.4.1), encoded by HMPREF1085_RS08940. MetaNetX MNXR7652.
- 5-Deoxyadenosine + H2O => 5-deoxyribose + Adenine in the cytosol. 5-deoxyadenosine nuclosidase, no gene assigned.
- N(2)-acetyl-L-ornithine + 2-Oxoglutarate <=> 2-acetamido-5-oxopentanoate + L-glutamate in the cytosol. acetylornithine transaminase (EC 2.6.1.11), encoded by HMPREF1085_RS13100 or HMPREF1085_RS13100. MetaNetX MNXR30610.
- 2-Oxoglutarate + Ornithine <=> 5-amino-2-oxopentanoic acid + L-glutamate in the cytosol. 2,5-Diaminopentanoate:2-oxoglutarate aminotransferase, encoded by HMPREF1085_RS27205.
- ATP + L-glutamate => ADP + L-Glutamate 5-phosphate in the cytosol. glutamate 5-kinase (EC 2.7.2.11), encoded by proB or proB. MetaNetX MNXR32778.
- L-Glutamate 5-phosphate + H+ + NADPH <=> L-Glutamate 5-semialdehyde + NADP+ + phosphate in the cytosol. Glutamate-5-semialdehyde dehydrogenase, reversible (EC 1.2.1.41), encoded by HMPREF1085_RS04930. MetaNetX MNXR2454.
- N(2)-acetyl-L-ornithine + L-glutamate <=> N-acetyl-L-glutamate(2-) + Ornithine in the cytosol. ornithine transacetylase (EC 2.3.1.35), encoded by argJ. MetaNetX MNXR32051.
- N-acetyl-L-glutamate(2-) + ATP => N-acetyl-L-gamma-glutamyl phosphate(3-) + ADP in the cytosol. acetylglutamate kinase (EC 2.7.2.8), encoded by (argB or argB) or (argB or argB). MetaNetX MNXR382.
- 4-Aminobutanoate + L-arginine <=> 4-Guanidinobutanoate + Ornithine in the cytosol. L-Arginine:glycine amidinotransferase, encoded by fsa or fsa.
- S-Adenosyl-L-methionine + H+ => S-Adenosylmethioninamine + CO2 in the cytosol. Adenosylmethionine Decarboxylase (EC 4.1.1.50), encoded by speD. Rhea 15984; KEGG R00178; MetaNetX MNXR95455.
- agmatinium(2+) + H2O => N-Carbamoylputrescine + Ammonium in the cytosol. Agmantine deiminase (EC 3.5.3.12), encoded by aguA or aguA. MetaNetX MNXR81576.
- agmatinium(2+) + H2O => Putrescine + Urea in the cytosol. agmatinase (EC 3.5.3.11), encoded by speB. MetaNetX MNXR558.
- H2O + 2 H+ + Urea => CO2 + 2 Ammonium in the cytosol. urease (EC 3.5.1.5), no gene assigned. MetaNetX MNXR84402.
- Allophanate + H2O + 3 H+ => 2 CO2 + 2 Ammonium in the cytosol. allophanate hydrolase (EC 3.5.1.54), encoded by HMPREF1085_RS18745 and unknown gene. MetaNetX MNXR81667.
- ATP + CO2 + Ammonium => ADP + Carbamoyl phosphate + 2 H+ in the cytosol. Carbamate kinase, encoded by arcC or arcC or arcC or arcC or arcC or arcC or arcC or arcC.
- N(2)-acetyl-L-ornithine + Carbamoyl phosphate => N-Acetyl-L-citrulline + phosphate in the cytosol. N-acetylornithine carbamoyltransferase (EC 2.1.3.9), encoded by HMPREF1085_RS27270 or HMPREF1085_RS03230 or HMPREF1085_RS03235 or HMPREF1085_RS21305 or HMPREF1085_RS25400 or tkt or tkt or HMPREF1085_RS21310 or HMPREF1085_RS27275 or HMPREF1085_RS25395 or WP_051074896.1. MetaNetX MNXR8742.
- creatinine + H2O + H+ <=> N-Methylhydantoin + Ammonium in the cytosol. Creatinine iminohydrolase, encoded by HMPREF1085_RS27310.
- 2-Oxoglutarate + erythro-4-hydroxy-L-glutamate(1-) => 4-hydroxy-2-oxoglutarate(2-) + L-glutamate in the cytosol. L-Erythro-4-Hydroxyglutamate:2-Oxoglutarate Aminotransferase (EC 2.6.1.1), encoded by HMPREF1085_RS14320 or HMPREF1085_RS18765 or HMPREF1085_RS14440 or HMPREF1085_RS02650 or HMPREF1085_RS17580 or HMPREF1085_RS03595 or HMPREF1085_RS03595. MetaNetX MNXR33771.
- 4-hydroxy-2-oxoglutarate(2-) <=> glyoxylate + Pyruvate in the cytosol. 2-dehydro-3-deoxy-phosphogluconate aldolase (EC 4.1.2.14), encoded by (HMPREF1085_RS08275 and HMPREF1085_RS08275) or HMPREF1085_RS08275. MetaNetX MNXR1487.
- gamma-glutamyl-gamma-butyraldehyde + H2O + NADP+ <=> gamma-glutamyl-gamma aminobutyric acid + 2 H+ + NADPH in the cytosol. gamma-glutamyl-gamma aminobutyric acid dehydrogenase (EC 1.2.1.-), encoded by asd or asd. MetaNetX MNXR2598.
- gamma-glutamyl-gamma-butyraldehyde + H2O + NAD+ <=> gamma-glutamyl-gamma aminobutyric acid + 2 H+ + NADH in the cytosol. Gamma-glutamyl-gamma aminobutyric acid dehydrogenase, NAD (EC 1.2.1.-), encoded by asd or asd. MetaNetX MNXR85589.
- ATP + Reduced glutathione + Spermidine => ADP + Glutathionylspermidine + H+ + phosphate in the cytosol. Glutathionylspermidine synthetase (EC 6.3.1.8), encoded by HMPREF1085_RS05810. MetaNetX MNXR2823.
- S-Adenosyl-L-methionine + [Myeline basic protein] L-arginine <=> S-Adenosyl-L-homocysteine + H+ + [Myeline basic protein] N(omega)-methyl-L-arginine in the cytosol. S-Adenosyl-L-methionine:[myelin-basic-protein]-arginine N-omega methyltransferase, encoded by HMPREF1085_RS08615.
- 5-Methylthioadenosine + H2O => 5-Methylthio-D-ribose + Adenine in the cytosol. methylthioadenosine nucleosidase (EC 3.2.2.16), encoded by (HMPREF1085_RS21995 or HMPREF1085_RS12760 or HMPREF1085_RS06490) and (HMPREF1085_RS21995 or HMPREF1085_RS12760 or HMPREF1085_RS06490). MetaNetX MNXR3638.
- 5-Methylthio-D-ribose + ATP => 5-Methylthio-5-deoxy-D-ribose 1-phosphate + ADP + H+ in the cytosol. 5-methylthioribose kinase (EC 2.7.1.100), encoded by mtnK or mtnK. MetaNetX MNXR3651.
- 5-Methylthio-5-deoxy-D-ribose 1-phosphate <=> 5-Methylthio-5-deoxy-D-ribulose 1-phosphate in the cytosol. 5-Methylthioribose-1-Phosphate Isomerase (EC 5.3.1.23), encoded by mtnA. Rhea 19992; KEGG R04420; MetaNetX MNXR101759.
- 5-Methylthioadenosine + phosphate => 5-Methylthio-5-deoxy-D-ribose 1-phosphate + Adenine in the cytosol. 5-Methylthioadenosine Phosphorylase (EC 2.4.2.28), encoded by HMPREF1085_RS21660. Rhea 11855; KEGG R01402; MetaNetX MNXR101745.
- NADP+ + L-proline <=> 1-Pyrroline-5-carboxylate + 2 H+ + NADPH in the cytosol. L-ProlineNADP+ 5-oxidoreductase (EC 1.5.1.2), encoded by proC or proC or proC or proC. MetaNetX MNXR7299.
- NAD+ + L-proline => 1-Pyrroline-5-carboxylate + 2 H+ + NADH in the cytosol. L-ProlineNAD+ 5-Oxidoreductase (EC 1.5.1.2, 1.5.99.8), encoded by proC or proC or proC or proC. Rhea 14108; KEGG R01248; MetaNetX MNXR102303.

Genes: ribD, HMPREF1085_RS11165, HMPREF1085_RS10050, HMPREF1085_RS10520, HMPREF1085_RS09460, HMPREF1085_RS11160, HMPREF1085_RS08940, argB, HMPREF1085_RS27270, HMPREF1085_RS03230, HMPREF1085_RS03235, HMPREF1085_RS21305, HMPREF1085_RS25400, tkt, HMPREF1085_RS21310, HMPREF1085_RS27275, HMPREF1085_RS25395, WP_051074896.1, HMPREF1085_RS13100, speD, aguA, speB, HMPREF1085_RS18745, fsa, arcC, HMPREF1085_RS27310, HMPREF1085_RS27205, HMPREF1085_RS08275, HMPREF1085_RS14320, HMPREF1085_RS18765, HMPREF1085_RS14440, HMPREF1085_RS02650, HMPREF1085_RS17580, HMPREF1085_RS03595, HMPREF1085_RS04930, asd, proB, HMPREF1085_RS05810, HMPREF1085_RS08615, HMPREF1085_RS21995, HMPREF1085_RS12760, HMPREF1085_RS06490, HMPREF1085_RS21660, mtnA, mtnK, argJ, proC